# 2-Oxocarboxylic acid metabolism - Fervidobacterium islandicum
KEGG pathway fia01210
Organism: Fervidobacterium islandicum (Prokaryotes > Bacteria > Thermotogota > Fervidobacterium)
Genes are placed on KEGG's reference pathway by orthology. The organism may not use every step.
Class: Pathway map

[Reactions]
3-Methyl-2-oxobutanoic acid <=> L-Valine. L-Valine + 2-Oxoglutarate <=> 3-Methyl-2-oxobutanoic acid + L-Glutamate (R01214, EC 2.6.1.42). Catalysed by branched-chain amino acid aminotransferase: NA23_05395.
(S)-3-Methyl-2-oxopentanoic acid <=> L-Isoleucine. L-Isoleucine + 2-Oxoglutarate <=> (S)-3-Methyl-2-oxopentanoic acid + L-Glutamate (R02199, EC 2.6.1.42). Catalysed by branched-chain amino acid aminotransferase: NA23_05395.
N-Acetyl-L-glutamate 5-semialdehyde => N-Acetylornithine. N-Acetylornithine + 2-Oxoglutarate <=> N-Acetyl-L-glutamate 5-semialdehyde + L-Glutamate (R02283, EC 2.6.1.11). Catalysed by acetylornithine/N-succinyldiaminopimelate aminotransferase: NA23_01870.
L-Aspartate => 4-Phospho-L-aspartate. ATP + L-Aspartate <=> ADP + 4-Phospho-L-aspartate (R00480, EC 2.7.2.4). Catalysed by aspartate kinase: NA23_01855.
4-Phospho-L-aspartate => L-Aspartate 4-semialdehyde. L-Aspartate 4-semialdehyde + Orthophosphate + NADP+ <=> 4-Phospho-L-aspartate + NADPH + H+ (R02291, EC 1.2.1.11). Catalysed by aspartate-semialdehyde dehydrogenase: NA23_01830.
Links 2-Oxoglutarate + L-Phenylalanine and L-Glutamate + Phenylpyruvate. L-Phenylalanine + 2-Oxoglutarate <=> Phenylpyruvate + L-Glutamate (R00694, EC 2.6.1.1). Catalysed by aspartate aminotransferase: NA23_05425, NA23_07795.
Links 2-Oxoglutarate + L-Tyrosine and L-Glutamate + 3-(4-Hydroxyphenyl)pyruvate. L-Tyrosine + 2-Oxoglutarate <=> 3-(4-Hydroxyphenyl)pyruvate + L-Glutamate (R00734, EC 2.6.1.1). Catalysed by aspartate aminotransferase: NA23_05425, NA23_07795.
2-Oxoglutarate => Succinyl-CoA. 2 Reduced ferredoxin + Succinyl-CoA + CO2 + 2 H+ <=> 2 Oxidized ferredoxin + 2-Oxoglutarate + CoA (R01197, EC 1.2.7.11, 1.2.7.3). Catalysed by 2-oxoglutarate/2-oxoacid ferredoxin oxidoreductase subunit alpha: NA23_01795, NA23_02050, NA23_08065; 2-oxoglutarate/2-oxoacid ferredoxin oxidoreductase subunit beta: NA23_01790, NA23_02055, NA23_05625; 2-oxoglutarate ferredoxin oxidoreductase subunit delta: NA23_02045, NA23_08070; 2-oxoglutarate ferredoxin oxidoreductase subunit gamma: NA23_02060, NA23_05620.
2-Oxoglutarate => Succinyl-CoA. 2-Oxoglutarate + CoA + NAD+ <=> Succinyl-CoA + CO2 + NADH + H+ (R08549, EC 1.2.1.105). Catalysed by dihydrolipoyl dehydrogenase: lpdA (NA23_03995).
2-Oxoadipate => Glutaryl-CoA. 2-Oxoadipate + CoA + NAD+ <=> Glutaryl-CoA + CO2 + NADH + H+ (R01933, EC 1.2.1.-). Catalysed by dihydrolipoyl dehydrogenase: lpdA.
2-Oxoadipate <=> L-2-Aminoadipate. L-2-Aminoadipate + 2-Oxoglutarate <=> 2-Oxoadipate + L-Glutamate (R01939, EC 2.6.1.39). Catalysed by 2-aminoadipate transaminase: NA23_02020.
Pyruvate => Acetyl-CoA. Pyruvate + CoA + NAD+ <=> Acetyl-CoA + CO2 + NADH + H+ (R00209, EC 1.2.1.104). Catalysed by dihydrolipoyl dehydrogenase: lpdA.
Pyruvate => Acetyl-CoA. 2 Reduced ferredoxin + Acetyl-CoA + CO2 + 2 H+ <=> 2 Oxidized ferredoxin + Pyruvate + CoA (R01196, EC 1.2.7.1, 1.2.7.11). Catalysed by pyruvate ferredoxin oxidoreductase alpha subunit: porA (NA23_05995); pyruvate ferredoxin oxidoreductase beta subunit: NA23_05990; pyruvate ferredoxin oxidoreductase delta subunit: NA23_06000; pyruvate ferredoxin oxidoreductase gamma subunit: NA23_06005; 2-oxoglutarate/2-oxoacid ferredoxin oxidoreductase subunit alpha: NA23_01795, NA23_02050, NA23_08065; 2-oxoglutarate/2-oxoacid ferredoxin oxidoreductase subunit beta: NA23_01790, NA23_02055, NA23_05625.
3-Methyl-2-oxobutanoic acid => 2-Methylpropanoyl-CoA. 3-Methyl-2-oxobutanoic acid + CoA + NAD+ <=> 2-Methylpropanoyl-CoA + CO2 + NADH + H+ (R01210, EC 1.2.1.25). Catalysed by dihydrolipoyl dehydrogenase: lpdA.
2-Oxobutanoate => Propanoyl-CoA. 2 Oxidized ferredoxin + 2-Oxobutanoate + CoA <=> 2 Reduced ferredoxin + Propanoyl-CoA + CO2 + 2 H+ (R01199, EC 1.2.7.1). Catalysed by pyruvate ferredoxin oxidoreductase alpha subunit: porA; pyruvate ferredoxin oxidoreductase beta subunit: NA23_05990; pyruvate ferredoxin oxidoreductase delta subunit: NA23_06000; pyruvate ferredoxin oxidoreductase gamma subunit: NA23_06005.
2-Oxobutanoate <=> (S)-2-Aminobutanoate. (S)-2-Aminobutanoate + 2-Oxoglutarate <=> 2-Oxobutanoate + L-Glutamate (R10991, EC 2.6.1.42). Catalysed by branched-chain amino acid aminotransferase: NA23_05395.
(S)-3-Methyl-2-oxopentanoic acid => (S)-2-Methylbutanoyl-CoA. (S)-3-Methyl-2-oxopentanoic acid + CoA + NAD+ <=> (S)-2-Methylbutanoyl-CoA + CO2 + NADH + H+ (R03171, EC 1.2.1.25). Catalysed by dihydrolipoyl dehydrogenase: lpdA.
Oxaloacetate <=> L-Aspartate. L-Aspartate + 2-Oxoglutarate <=> Oxaloacetate + L-Glutamate (R00355, EC 2.6.1.1). Catalysed by aspartate aminotransferase: NA23_05425, NA23_07795.
4-Methyl-2-oxopentanoate <=> L-Leucine. L-Leucine + 2-Oxoglutarate <=> 4-Methyl-2-oxopentanoate + L-Glutamate (R01090, EC 2.6.1.42). Catalysed by branched-chain amino acid aminotransferase: NA23_05395.
4-Methyl-2-oxopentanoate => 3-Methylbutanoyl-CoA. 4-Methyl-2-oxopentanoate + CoA + NAD+ <=> 3-Methylbutanoyl-CoA + CO2 + NADH + H+ (R01651, EC 1.2.1.25). Catalysed by dihydrolipoyl dehydrogenase: lpdA.
L-Alanine <=> Pyruvate. L-Alanine + Glyoxylate <=> Pyruvate + Glycine (R00369, EC 2.6.1.-). Catalysed by 2-aminoadipate transaminase: NA23_02020.
Links 2-Oxo-5-methylthiopentanoic acid and Homomethionine. 2-Oxo-5-methylthiopentanoic acid + L-Amino acid <=> Homomethionine + 2-Oxo acid (R08622, EC 2.6.1.-). Catalysed by branched-chain amino acid aminotransferase: NA23_05395.
Links 2-Oxo-6-methylthiohexanoic acid and Dihomomethionine. 2-Oxo-6-methylthiohexanoic acid + L-Amino acid <=> Dihomomethionine + 2-Oxo acid (R08626, EC 2.6.1.-). Catalysed by branched-chain amino acid aminotransferase: NA23_05395.

[Modules complete in this genome]
Pyruvate oxidation, pyruvate => acetyl-CoA (M00307)
